KBase model GCF_000063545.1: Fatty acid biosynthesis
Organism: Orientia tsutsugamushi str. Boryong
27 reactions and 4 genes.
The model file names no subsystems; reactions are grouped by the subsystem or pathway that their identifiers have in BiGG, VMH, KEGG or MetaCyc, so a group may be only a fragment of its pathway.

reaction | equation | compartment | EC | gene rule | PMID
Dodecanoyl-[acyl-carrier protein]:malonyl-CoA C-acyltransferase(decarboxylating, oxoacyl- and enoyl-reducing) | NADH + 2 H+ + (2E)-Dodecenoyl-[acp] -> NAD + Dodecanoyl-ACP | cytosol | 1.3.1.9, 2.3.1.86 | OTBS_RS03310 | -
dodecanoyl-[acyl-carrier-protein]:malonyl-[acyl-carrier-protein] C-acyltransferase (decarboxylating) | Dodecanoyl-ACP + Malonyl-acyl-carrierprotein- -> CO2 + 3-oxotetradecanoyl-acp + ACP | cytosol | 2.3.1.179, 2.3.1.180, 2.3.1.41 | OTBS_RS01815 | -
(3R)-3-Hydroxytetradecanoyl-[acyl-carrier-protein]:NADP+ oxidoreductase | NADP + HMA <-> NADPH + 3-oxotetradecanoyl-acp | cytosol | 1.1.1.100, 2.3.1.85, 2.3.1.86 | OTBS_RS01805 | -
[Acyl-carrier-protein] acetyltransferase | CoA + H+ + hexadecanoyl-acp <-> Palmitoyl-CoA + ACP | cytosol | - | OTBS_RS03510 | -
Malonyl-CoA:[acyl-carrier-protein] S-malonyltransferase | H+ + Malonyl-CoA + ACP <-> CoA + Malonyl-acyl-carrierprotein- | cytosol | 2.3.1.39, 2.3.1.85, 2.3.1.86 | OTBS_RS03510 | -
butyryl-[acyl-carrier protein]:malonyl-[acyl-carrier-protein] C-acyltransferase (decarboxylating) | Butyryl-ACP + Malonyl-acyl-carrierprotein- -> CO2 + 3-Oxohexanoyl-[acp] + ACP | cytosol | 2.3.1.179, 2.3.1.180, 2.3.1.41 | OTBS_RS01815 | -
(3R)-3-Hydroxyhexanoyl-[acyl-carrier-protein]:NADP+ oxidoreductase | NADP + D-3-Hydroxyhexanoyl-[acp] <-> NADPH + 3-Oxohexanoyl-[acp] | cytosol | 1.1.1.100, 2.3.1.85, 2.3.1.86 | OTBS_RS01805 | -
acetyl-CoA:[acyl-carrier-protein] S-acetyltransferase | Acetyl-CoA + ACP <-> CoA + Acetyl-ACP | cytosol | 2.3.1.179, 2.3.1.180, 2.3.1.38 | OTBS_RS01815 | -
Acyl-[acyl-carrier-protein]:malonyl-[acyl-carrier-protein] C-acyltransferase (decarboxylating) | Malonyl-acyl-carrierprotein- + Acetyl-ACP -> CO2 + Acetoacetyl-ACP + ACP | cytosol | 2.3.1.179, 2.3.1.180, 2.3.1.41 | OTBS_RS01815 | -
(3R)-3-Hydroxybutanoyl-[acyl-carrier protein]:NADP+ oxidoreductase | NADP + (R)-3-Hydroxybutanoyl-[acyl-carrier protein] <-> NADPH + Acetoacetyl-ACP | cytosol | 1.1.1.100, 2.3.1.85, 2.3.1.86 | OTBS_RS01805 | -
fatty-acyl-ACP synthase (n-C14:0ACP), mitochondrial | H2O + 2 NADP + CO2 + Myristoyl-ACP + ACP -> 2 NADPH + 2 H+ + Dodecanoyl-ACP + Malonyl-acyl-carrierprotein- | cytosol | - | - | -
hexanoyl-[acyl-carrier protein]:malonyl-[acyl-carrier-protein] C-acyltransferase (decarboxylating) | H+ + Hexanoyl-ACP + Malonyl-acyl-carrierprotein- -> CO2 + 3-oxooctanoyl-acp + ACP | cytosol | 2.3.1.179, 2.3.1.180, 2.3.1.41 | OTBS_RS01815 | -
(3R)-3-Hydroxyoctanoyl-[acyl-carrier-protein]:NADP+ oxidoreductase | NADP + (R)-3-Hydroxyoctanoyl-[acyl-carrier protein] <-> NADPH + H+ + 3-oxooctanoyl-acp | cytosol | 1.1.1.100, 2.3.1.85, 2.3.1.86 | OTBS_RS01805 | -
Decanoyl-[acyl-carrier protein]:malonyl-[acyl-carrier-protein] C-acyltransferase (decarboxylating) | Decanoyl-ACP + Malonyl-acyl-carrierprotein- -> CO2 + 3-oxododecanoyl-acp + ACP | cytosol | 2.3.1.179, 2.3.1.180, 2.3.1.41 | OTBS_RS01815 | -
(3R)-3-Hydroxydodecanoyl-[acyl-carrier-protein]:NADP+ oxidoreductase | NADP + D-3-Hydroxydodecanoyl-[acp] <-> NADPH + 3-oxododecanoyl-acp | cytosol | 1.1.1.100, 2.3.1.85, 2.3.1.86 | OTBS_RS01805 | -
Tetradecanoyl-[acyl-carrier protein]:malonyl-[acyl-carrier-protein] C-acyltransferase (decarboxylating) | Myristoyl-ACP + Malonyl-acyl-carrierprotein- -> CO2 + 3-oxohexadecanoyl-acp + ACP | cytosol | 2.3.1.179, 2.3.1.180, 2.3.1.41 | OTBS_RS01815 | -
(3R)-3-Hydroxypalmitoyl-[acyl-carrier-protein]:NADP+ oxidoreductase | NADP + R-3-hydroxypalmitoyl-acyl-carrierprotein- <-> NADPH + 3-oxohexadecanoyl-acp | cytosol | 1.1.1.100, 2.3.1.85, 2.3.1.86 | OTBS_RS01805 | -
Octanoyl-[acyl-carrier protein]:malonyl-[acyl-carrier-protein] C-acyltransferase (decarboxylating) | Octanoyl-ACP + Malonyl-acyl-carrierprotein- -> CO2 + 3-oxodecanoyl-acp + ACP | cytosol | 2.3.1.179, 2.3.1.180, 2.3.1.41 | OTBS_RS01815 | -
(3R)-3-Hydroxydecanoyl-[acyl-carrier-protein]:NADP+ oxidoreductase | NADP + (R)-3-Hydroxydecanoyl-[acyl-carrier protein] <-> NADPH + H+ + 3-oxodecanoyl-acp | cytosol | 1.1.1.100, 2.3.1.85, 2.3.1.86 | OTBS_RS01805 | -
Decanoyl-[acyl-carrier protein]:malonyl-CoA C-acyltransferase(decarboxylating, oxoacyl- and enoyl-reducing) | NADH + 2 H+ + (2E)-Decenoyl-[acp] -> NAD + Decanoyl-ACP | cytosol | 1.3.1.9, 2.3.1.86 | OTBS_RS03310 | -
Butyryl-[acyl-carrier protein]:malonyl-CoA C-acyltransferase(decarboxylating, oxoacyl- and enoyl-reducing) | NADH + 2 H+ + But-2-enoyl-[acyl-carrier protein] -> NAD + Butyryl-ACP | cytosol | 1.3.1.9, 2.3.1.86 | OTBS_RS03310 | -
rxn07579 | NADH + H+ + (2E)-Octadecenoyl-[acp] <-> NAD + Stearoyl-[acyl-carrier protein] | cytosol | 1.3.1.-, 1.3.1.9 | OTBS_RS03310 | -
Octanoyl-[acyl-carrier protein]:malonyl-CoA C-acyltransferase(decarboxylating, oxoacyl- and enoyl-reducing) | NADH + H+ + (2E)-Octenoyl-[acp] -> NAD + Octanoyl-ACP | cytosol | 1.3.1.9, 2.3.1.86 | OTBS_RS03310 | -
Hexadecanoyl-[acyl-carrier protein]:malonyl-CoA C-acyltransferase(decarboxylating, oxoacyl- and enoyl-reducing) | NADH + H+ + (2E)-Hexadecenoyl-[acp] -> NAD + hexadecanoyl-acp | cytosol | 1.3.1.9, 2.3.1.86 | OTBS_RS03310 | -
Tetradecanoyl-[acyl-carrier protein]:malonyl-CoA C-acyltransferase(decarboxylating, oxoacyl- and enoyl-reducing) | NADH + 2 H+ + (2E)-Tetradecenoyl-[acp] -> NAD + Myristoyl-ACP | cytosol | 1.3.1.9, 2.3.1.86 | OTBS_RS03310 | -
Hexanoyl-[acyl-carrier protein]:malonyl-CoA C-acyltransferase(decarboxylating, oxoacyl- and enoyl-reducing) | NADH + H+ + (2E)-Hexenoyl-[acp] -> NAD + Hexanoyl-ACP | cytosol | 1.3.1.9, 2.3.1.86 | OTBS_RS03310 | -
Myristicoyl-CoA desaturase (n-C14:0CoA -> n-C14:1CoA) | 2 H2O + NADP + Tetradecenoyl-CoA -> NADPH + O2 + 2 H+ + Myristoyl-CoA | cytosol | - | - | -

Genes: OTBS_RS01815, OTBS_RS03310, OTBS_RS03510, OTBS_RS01805